iCbu641_GSM_model_Clostridium_sp_IBUN_13A (danielpgp1012/Systems-Biology): Glycine, serine and threonine metabolism
Organism: an organism or community that the file does not name
21 reactions and 33 genes.
The model file names no subsystems; reactions are grouped by the subsystem or pathway that their identifiers have in BiGG, VMH, KEGG or MetaCyc, so a group may be only a fragment of its pathway.

1. ATP:L-aspartate 4-phosphotransferase
   ATP + H+ + L-Aspartate => ADP + 4-Phospho-L-aspartate  (cytoplasm)
   Genes: CBU3426 or CBU1384 or CBU2266

2. L-Aspartate-4-semialdehyde:NADP+ oxidoreductase (phosphorylating)
   NADPH + 4-Phospho-L-aspartate => Orthophosphate + NADP+ + L-Aspartate 4-semialdehyde  (cytoplasm)
   Genes: CBU3901

3. L-Homoserine:NAD+ oxidoreductase
   H+ + NADH + L-Aspartate 4-semialdehyde => NAD+ + L-Homoserine  (cytoplasm)
   Genes: CBU3426

4. ATP:L-homoserine O-phosphotransferase
   ATP + L-Homoserine => ADP + O-Phospho-L-homoserine  (cytoplasm)
   Genes: CBU4028

5. O-Phospho-L-homoserine phospho-lyase (adding water)
   H2O + O-Phospho-L-homoserine => H+ + Orthophosphate + L-Threonine  (cytoplasm)
   Genes: CBU4790

6. L-Threonine acetaldehyde-lyase
   L-Threonine => Glycine + Acetaldehyde  (cytoplasm)
   Genes: CBU3929

7. L-Serine:glyoxylate aminotransferase
   L-Serine + Glyoxylate <=> Glycine + Hydroxypyruvate  (cytoplasm)

8. 5,10-Methylenetetrahydrofolate:glycine hydroxymethyltransferase
   H2O + Glycine + 5,10-Methylenetetrahydrofolate => L-Serine + Tetrahydrofolate  (cytoplasm)
   Genes: CBU2321

9. L-serine ammonia-lyase
   L-Serine => Pyruvate + Ammonia  (cytoplasm)
   Genes: CBU3317 or CBU3435 or CBU3439 or CBU3447 or CBU3592

10. L-Serine hydro-lyase (adding homocysteine)
   L-Serine + L-Homocysteine => H2O + L-Cystathionine  (cytoplasm)
   Genes: CBU1815 or CBU4921

11. L-Cystathionine Lysteine-lyase (deaminating)
   H2O + L-Cystathionine => L-Cysteine + Ammonia + 2-Oxobutanoate  (cytoplasm)
   Genes: CBU4334 or CBU4360

12. CDPdiacylglycerol:L-serine 3-O-phosphatidyltransferase
   L-Serine + CDP-diacylglycerol => H+ + CMP + Phosphatidylserine  (cytoplasm)
   Genes: CBU1692 or CBU2408

13. L-Serine hydro-lyase (adding indoleglycerol-phosphate)
   L-Serine + Indoleglycerol phosphate => H2O + L-Tryptophan + D-Glyceraldehyde 3-phosphate  (cytoplasm)
   Genes: CBU1060 or CBU4400 or CBU4410

14. L-Allothreonine acetaldehyde-lyase
   L-Allothreonine <=> Glycine + Acetaldehyde  (cytoplasm)
   Genes: CBU3929

15. D-Glycerate:NADP+ 2-oxidoreductase
   H+ + NADH + Hydroxypyruvate => NAD+ + D-Glycerate  (cytoplasm)
   Genes: CBU1655 or CBU4801

16. ATP:(R)-glycerate 3-phosphotransferase
   ATP + D-Glycerate => ADP + 3-Phospho-D-glycerate  (cytoplasm)
   Genes: CBU3618

17. 3-Phospho-D-glycerate:NAD+ 2-oxidoreductase
   NAD+ + 3-Phospho-D-glycerate <=> H+ + NADH + 3-Phosphonooxypyruvate  (cytoplasm)
   Genes: CBU1557 or CBU1560 or CBU1640 or CBU1654 or CBU1655 or CBU1797 or CBU4801 or CBU4806

18. 3-Phosphoserine:2-oxoglutarate aminotransferase
   L-Glutamate + 3-Phosphonooxypyruvate => 2-Oxoglutarate + O-Phospho-L-serine  (cytoplasm)
   Genes: CBU1563 or CBU1620

19. L-O-Phosphoserine phosphohydrolase
   H2O + O-Phospho-L-serine => H+ + Orthophosphate + L-Serine  (cytoplasm)
   Genes: CBU4028

20. L-threonine ammonia-lyase
   L-Threonine => Ammonia + 2-Oxobutanoate  (cytoplasm)
   Genes: CBU3439 or CBU3447 or CBU3592

21. L-Homoserine:NADP+ oxidoreductase
   H+ + NADPH + L-Aspartate 4-semialdehyde => NADP+ + L-Homoserine  (cytoplasm)
   Genes: CBU3426 or CBU1384 or CBU2266

Genes: CBU3317, CBU3435, CBU3439, CBU3447, CBU3592, CBU3426, CBU1384, CBU2266, CBU4028, CBU3929, CBU2321, CBU4334, CBU4360, CBU1815, CBU4921, CBU1655, CBU4801, CBU4790, CBU1557, CBU1560, CBU1640, CBU1654, CBU1797, CBU4806, CBU3618, CBU1692, CBU2408, CBU3901, CBU1060, CBU4400, CBU4410, CBU1563, CBU1620